# phospholipid biosynthesis (CL(18:1(9Z)/15:0cyclo/14:0/18:1(9Z))) (PW001514)

Organism: Escherichia coli K-12 MG1655
Source: ECMDB

## Proteins
1-acyl-sn-glycerol-3-phosphate acyltransferase (plsC, b3018, P26647); Acyl carrier protein (acpP, b1094, P0A6A8); CDP-diacylglycerol--glycerol-3-phosphate 3-phosphatidyltransferase (pgsA, b1912, P0ABF8); CDP-diacylglycerol--serine O-phosphatidyltransferase (pssA, b2585, P23830); Cardiolipin synthase C (clsC, b1046, P75919); Glycerol-3-phosphate acyltransferase (plsB, b4041, P0A7A7); Glycerol-3-phosphate dehydrogenase [NAD(P)+] (gpsA, b3608, P0A6S7); Phosphatidate cytidylyltransferase (cdsA, b0175, P0ABG1); Phosphatidylglycerophosphatase A (pgpA, b0418, P18200); Phosphatidylglycerophosphatase B (pgpB, b1278, P0A924); Phosphatidylserine decarboxylase proenzyme (psd, b4160, P0A8K1)

## Metabolites
CDP-DG(19:1(9Z)/18:1(9Z)); CL(18:1(9Z)/15:0cyclo/14:0/18:1(9Z)); Carbon dioxide; Coenzyme A; Cytidine monophosphate; Cytidine triphosphate; DG(19:1(9Z)/18:1(9Z)/0:0); Dihydroxyacetone phosphate; Ethanolamine; Glycerol 3-phosphate; Hydrogen ion; L-Serine; LPA(18:1(9Z)/0:0); NADP; NADPH; Octadecenoyl-CoA (N-C18:1CoA); PE(15:0/18:1(9Z)); PE(18:1(9Z)/15:0cyclo); PG(14:0(3-OH)/18:1(9Z)); PGP(14:0(3-OH)/18:1(9Z)); PGP(18:1(9Z)/18:1(9Z)); PS(18:1(9Z)/15:0cyclo); PS(19:iso/18:1(9Z)); Phosphate; Pyrophosphate; Stearoyl-CoA; Water

## Reactions of these enzymes among the pathway's metabolites
1. Dihydroxyacetone phosphate + Hydrogen Ion + NADPH => NADP + Glycerol 3-phosphate; enzyme: Glycerol-3-phosphate dehydrogenase [NAD(P)+] (gpsA)
2. DG(19:1(9Z)/18:1(9Z)/0:0) + Hydrogen Ion + Cytidine triphosphate => Pyrophosphate + CDP-DG(19:1(9Z)/18:1(9Z)); enzyme: Phosphatidate cytidylyltransferase (cdsA)
3. CDP-DG(19:1(9Z)/18:1(9Z)) + Glycerol 3-phosphate => Hydrogen Ion + Cytidine monophosphate + PGP(18:1(9Z)/18:1(9Z)); enzyme: CDP-diacylglycerol--glycerol-3-phosphate 3-phosphatidyltransferase (pgsA)
4. 2 PGP(14:0(3-OH)/18:1(9Z)) + Water => 2 PG(14:0(3-OH)/18:1(9Z)) + Phosphate; enzyme: Phosphatidylglycerophosphatase A (pgpA), Phosphatidylglycerophosphatase B (pgpB)